One subsystem of Alcanivorax-pacificus (paromita98/RECONSTRUCTION-OF-GENOME-SCALE-METABOLIC-MODEL), a genome-scale metabolic model of Isoalcanivorax pacificus: 3 reactions.

1. pyruvate ferredoxin oxidoreductase, EC 1.2.7.1, 1.2.7.2
   H+ + CO2 + Acetyl-CoA + 2 Reducedferredoxin <-> Pyruvate + CoA + 2 Oxidizedferredoxin  (cytosol)

2. PDH2, EC 1.2.7.1, 1.2.7.2
   2 H+ + Pyruvate + CoA + FMN -> CO2 + Acetyl-CoA + FMNH2  (cytosol)

3. 2-oxobutanoate:ferredoxin 2-oxidoreductase (CoA-propionylating), EC 1.2.7.1, 1.2.7.2
   CoA + 2-Oxobutyrate + 2 Oxidizedferredoxin -> H+ + CO2 + Propionyl-CoA + 2 Reducedferredoxin  (cytosol)

Subsystem: PWY-8275